One subsystem of AGORA2 Vibrio parahaemolyticus AN 5034, a genome-scale metabolic model of Vibrio parahaemolyticus AN 5034, version 2.01: 5 reactions and 4 genes.

- alpha,beta-Dihydroxyethyl-ThDP + formaldehyde ⇌ glycerone + H+ + Thiamine diphosphate in the cytosol. alpha,beta-Dihydroxyethyl-TPP:formaldehyde glycolaldehydetransferase, encoded by WP_005483016.1.
- formaldehyde + D-xylulose 5-phosphate(2-) ⇌ glycerone + Glyceraldehyde 3-phosphate in the cytosol. D-Xylulose-5-phosphate:formaldehyde glycolaldehydetransferase, encoded by WP_005483016.1.
- hydroxymethylglutathione + NAD+ ⇌ S-formylglutathionate(1-) + H+ + NADH in the cytosol. formaldehyde dehydrogenase (EC 1.1.1, 1.1.1.284), encoded by VIPARAN5034_RS21815 or WP_005464962.1.
- S-(hydroxymethyl)glutathione(1-) + NADP+ ⇌ S-formylglutathionate(1-) + H+ + NADPH in the cytosol. S-(hydroxymethyl)glutathione:NADP+ oxidoreductase (EC 1.1.1.284), encoded by VIPARAN5034_RS21815 or WP_005464962.1.
- 5,10-Methylenetetrahydromethanopterin + NADP+ ⇌ 5,10-Methenyl-5,6,7,8-tetrahydromethanopterin + NADPH in the cytosol. 5,10-Methylenetetrahydromethanopterin: NADP+ Oxidoreductase, encoded by WP_005467523.1.

Subsystem: Methane metabolism